CA (cumbof/muODE): coenzyme B biosynthesis
Organism: an organism or community that the file does not name
6 reactions and 1 gene.

1. Isocitrate:NAD+ oxidoreductase (decarboxylating) (rxn00505_c0), EC 1.1.1.87, 1.1.1.286
   NAD + Isocitrate => 2-Oxoglutarate + CO2 + NADH  (cytosol)
   Genes: AAVN02000015_1_16
   KEGG R00709; MetaNetX MNXR100782

2. (1R,2S)-1-hydroxybutane-1,2,4-tricarboxylate:NAD+ oxidoreductase (decarboxylating) (rxn01419_c0), EC 1.1.1.87, 1.1.1.286
   NAD + Homoisocitrate => CO2 + NADH + 2-Oxoadipate  (cytosol)
   Genes: AAVN02000015_1_16
   KEGG R01934; MetaNetX MNXR107239

3. (1R,2S)-1-hydroxybutane-1,2,4-tricarboxylate:NAD+ oxidoreductase (decarboxylating) (rxn03324_c0), EC 1.1.1.87, 1.1.1.286
   NAD + Homoisocitrate <=> H+ + NADH + Oxaloglutarate  (cytosol)
   Genes: AAVN02000015_1_16
   KEGG R04862; MetaNetX MNXR100637

4. (1R,2S)-1-hydroxybutane-1,2,4-tricarboxylate:NAD+ oxidoreductase (decarboxylating) (rxn01420_c0), EC 1.1.1.87, 1.1.1.286
   H+ + Oxaloglutarate => CO2 + 2-Oxoadipate  (cytosol)
   Genes: AAVN02000015_1_16
   KEGG R01936; MetaNetX MNXR102234

5. Isocitrate:NAD+ oxidoreductase (decarboxylating) (rxn15056_c0), EC 1.1.1.87, 1.1.1.286
   NAD + D-threo-Isocitric acid => 2-Oxoglutarate + CO2 + NADH  (cytosol)
   Genes: AAVN02000015_1_16

6. Isocitrate:NAD+ oxidoreductase (decarboxylating) (rxn15057_c0), EC 1.1.1.87, 1.1.1.286
   NAD + D-erythro-Isocitric acid => 2-Oxoglutarate + CO2 + NADH  (cytosol)
   Genes: AAVN02000015_1_16